# Nitrogen cycle - Brenneria nigrifluens
KEGG pathway bng01310
Organism: Brenneria nigrifluens (Prokaryotes > Bacteria > Enterobacteria > Brenneria)
The steps and any description are KEGG's general ones. This genome's genes are matched to them by orthology.
Class: Pathway map

This map is essentially the same as map00910 Nitrogen metabolism, but an emphasis here is how chemical compounds are transformed as a biogeochemical cycle and how different microorganisms are involved in specific transformation processes represented by KEGG module M numbers. They include: nitrogen fixation of converting atmospheric nitrogen to ammonia by diazotrophs, such as Rhizobium and Klebsiella, nitrification or oxidation of ammonia to nitrite and nitrate by denitrifying bacteria, such as Nitrosospira, denitrification or reduction of nitrate ultimately to molecular nitrogen by denitrifying bacteria, such as Pseudomonas, dissimilatory nitrate reduction from nitrate to ammonia by many bacteria including Enterobacteria, and annamox or anaerobic ammonium oxidation for conversion of nitrite and ammonium ion directly to molecular nitrogen by certain Planctomycetota. In the nitrogen cycle, eukaryotes are involved only in the energy-consuming assimilatory nitrate reduction. More details of organism groups responsible for each transformation step can be viewed from Taxonomy mapping.

Reactions
* Nitrogen => Ammonia. 16 ATP + Nitrogen + 8 Reduced ferredoxin + 8 H+ + 16 H2O <=> 16 Orthophosphate + 16 ADP + 8 Oxidized ferredoxin + 2 Ammonia + Hydrogen (R05185, EC 1.18.6.1). Catalysed by nitrogenase molybdenum-iron protein alpha chain: nifD (EH206_10125); nitrogenase iron protein NifH: nifH (EH206_10120); nitrogenase molybdenum-iron protein beta chain: nifK (EH206_10130).
* Nitrite => Ammonia. Ammonia + 3 NAD+ + 2 H2O <=> Nitrite + 3 NADH + 3 H+ (R00787, EC 1.7.1.4). Catalysed by nitrite reductase [NAD(P)H]: nirD (EH206_10855).

Modules complete in this genome
* Nitrogen fixation, nitrogen => ammonia (M00175)
